Microcystis_aeruginosa_PCC_9432_net_KBase_model (jackmeersman/ComputationalBiologyResearch): Peptidoglycan biosynthesis
Organism: Microcystis aeruginosa PCC 9432
7 reactions and 5 genes.
The model file names no subsystems; reactions are grouped by the subsystem or pathway that their identifiers have in BiGG, VMH, KEGG or MetaCyc, so a group may be only a fragment of its pathway.

1. UDP N acetylmuramoyl L alanyl D glutamate L lysine gamma ligase ADP forming (rxn02009_c0), EC 6.3.2.7
   ATP + L-Lysine + UDP-N-acetylmuramoyl-L-alanyl-D-glutamate ⇌ ADP + Phosphate + H+ + UDP-N-acetylmuramoyl-L-alanyl-D-glutamyl-L-lysine  (cytosol_0)
   Genes: kb|g.24951.CDS.4795

2. Undecaprenyl-diphosphate phosphohydrolase (rxn03901_c0), EC 3.6.1.27
   H2O + Bactoprenyl diphosphate → Phosphate + 2 H+ + Undecaprenylphosphate  (cytosol_0)
   Genes: kb|g.24951.CDS.766

3. UDPMurAcoyl L Ala D gamma Glu L Lys D Ala D Ala undecaprenyl phosphate phospho N acetylmuramoyl pentapeptide transferase (rxn03903_c0), EC 2.7.8.13
   Undecaprenylphosphate + UDPMurAc(oyl-L-Ala-D-gamma-Glu-L-Lys-D-Ala-D-Ala) ⇌ UMP + MurAc(oyl-L-Ala-D-gamma-Glu-L-Lys-D-Ala-D-Ala)-diphospho- undecaprenol  (cytosol_0)
   Genes: kb|g.24951.CDS.2771

4. UDP N acetylmuramoyl L alanyl gamma D glutamyl meso 2 6 diaminopimeloyl D alanyl D alanine undecaprenyl phosphate phospho N acetylmuramoyl pentapeptide transferase (rxn03904_c0), EC 2.7.8.13
   Undecaprenylphosphate + UDP-N-acetylmuramoyl-L-alanyl-D-glutamyl-6-carboxy-L-lysyl-D-alanyl- D-alanine ⇌ UMP + Undecaprenyl-diphospho-N-acetylmuramoyl-L-alanyl-D-glutamyl-meso-2-6-diaminopimeloyl-D-alanyl-D-alanine  (cytosol_0)
   Genes: kb|g.24951.CDS.2771

5. UDP N acetyl D glucosamine undecaprenyl diphospho N acetylmuramoyl L alanyl gamma D glutamyl meso 2 6 diaminopimeloyl D alanyl D alanine 4 beta N acetylglucosaminlytransferase (rxn03408_c0), EC 2.4.1.227
   UDP-N-acetylglucosamine + Undecaprenyl-diphospho-N-acetylmuramoyl-L-alanyl-D-glutamyl-meso-2-6-diaminopimeloyl-D-alanyl-D-alanine ⇌ UDP + Undecaprenyl-diphospho-N-acetylmuramoyl--N-acetylglucosamine-L-ala-D-glu-meso-2-6-diaminopimeloyl-D-ala-D-ala  (cytosol_0)
   Genes: kb|g.24951.CDS.1089

6. UDP N acetyl D glucosamine N acetyl alpha D muramyloyl L Ala gamma D Glu L Lys D Ala D Ala diphosphoundecaprenol 4 beta N acetylglucosaminlytransferase (rxn03933_c0), EC 2.4.1.227
   UDP-N-acetylglucosamine + MurAc(oyl-L-Ala-D-gamma-Glu-L-Lys-D-Ala-D-Ala)-diphospho- undecaprenol ⇌ UDP + Undecaprenyl-diphospho-N-acetylmuramoyl-(N-acetylglucosamine)-L-alanyl-gamma-D-glutamyl-L-lysyl-D-alanyl-D-alanine  (cytosol_0)
   Genes: kb|g.24951.CDS.1089

7. Undecaprenyl diphospho N acetylmuramoyl N acetylglucosamine L alanyl gamma D glutamyl L lysyl D alanyl D alanine ammonia ligase ADP forming (rxn03407_c0), EC 6.3.5.-
   ATP + NH3 + Undecaprenyl-diphospho-N-acetylmuramoyl-(N-acetylglucosamine)-L-alanyl-gamma-D-glutamyl-L-lysyl-D-alanyl-D-alanine → ADP + Phosphate + H+ + Undecaprenyl-diphospho-N-acetylmuramoyl-(N-acetylglucosamine)-L-alanyl-D-isoglutaminyl-L-lysyl-D-alanyl-D-alanine  (cytosol_0)
   Genes: kb|g.24951.CDS.5167

Genes: kb|g.24951.CDS.1089, kb|g.24951.CDS.2771, kb|g.24951.CDS.4795, kb|g.24951.CDS.5167, kb|g.24951.CDS.766